EMBL GEMs Bordetella genomosp 13 AU7206: Murein Biosynthesis
Organism: Bordetella genomosp 13 AU7206
13 reactions and 11 genes.
The model file names no subsystems; reactions are grouped by the subsystem or pathway that their identifiers have in BiGG, VMH, KEGG or MetaCyc, so a group may be only a fragment of its pathway.

1. N-Acetylneuraminate pyruvate-lyase (ACNPLYS), EC 2.5.1.56
   N-Acetyl-D-mannosamine + H2O + Phosphoenolpyruvate => N-Acetylneuraminate + Phosphate  (cytosol)
   Genes: WP_086080965.1

2. Murein D,D-carboxypeptidase (murein5p3p) (periplasm) (MDDCP5pp), EC 3.4.16.4
   H2O + Two linked disacharide pentapeptide and tripeptide murein units (uncrosslinked, middle of chain) => D-Alanine + Two linked disacharide tetrapeptide and tripeptide murein units (uncrosslinked, middle of chain)  (periplasm)
   Genes: WP_086077743.1 or WP_086080223.1 or WP_086080612.1

3. Murein L,D-carboxypeptidase (murein4p3p) (periplasm) (MLDCP2Bpp), EC 3.4.17.13
   H2O + Two linked disacharide tetrapeptide and tripeptide murein units (uncrosslinked, middle of chain) => D-Alanine + Two linked disacharide tripeptide murein units (uncrosslinked, middle of chain)  (periplasm)

4. Murein polymerizing transglycosylase (MPTG)
   2 Undecaprenyl-diphospho-N-acetylmuramoyl-(N-acetylglucosamine)-L-ala-D-glu-meso-2,6-diaminopimeloyl-D-ala-D-ala [cytosol] => 2 H+ [cytosol] + 2 Undecaprenyl diphosphate [cytosol] + Two linked disacharide pentapeptide murein units (uncrosslinked, middle of chain) [periplasm]
   Genes: WP_086079225.1 or WP_086080700.1 or WP_086081108.1 or (WP_086079225.1 and WP_086079289.1) or (WP_086079289.1 and WP_086081108.1)

5. Murein crosslinking transpeptidase 1A:(A2pm->D-ala) (periplasm) (MCTP1App)
   Two linked disacharide pentapeptide murein units (uncrosslinked, middle of chain) => D-Alanine + Two disacharide linked murein units, pentapeptide crosslinked tetrapeptide (A2pm->D-ala) (middle of chain)  (periplasm)
   Genes: WP_086077166.1 or WP_086079225.1 or WP_086081208.1

6. Murein D,D-carboxypeptidase (murein5px4p) (periplasm) (MDDCP1pp), EC 3.4.16.4
   H2O + Two disacharide linked murein units, pentapeptide crosslinked tetrapeptide (A2pm->D-ala) (middle of chain) => D-Alanine + Two disacharide linked murein units, tetrapeptide corsslinked tetrapeptide (A2pm->D-ala) (middle of chain)  (periplasm)
   Genes: WP_086077743.1 or WP_086080223.1 or WP_086080612.1

7. Murein crosslinking transpeptidase 1B:(A2pm->A2pm) (periplasm) (MCTP1Bpp)
   Two linked disacharide pentapeptide murein units (uncrosslinked, middle of chain) => D-Alanyl-D-alanine + Two disacharide linked murein units, pentapeptide corsslinked tripeptide (A2pm->A2pm) (middle of chain)  (periplasm)
   Genes: WP_086079225.1

8. Murein D,D-carboxypeptidase (murein5p5p) (periplasm) (MDDCP3pp), EC 3.4.16.4
   H2O + Two linked disacharide pentapeptide murein units (uncrosslinked, middle of chain) => D-Alanine + Two linked disacharide pentapeptide and tetrapeptide murein units (uncrosslinked, middle of chain)  (periplasm)
   Genes: WP_086077743.1 or WP_086080223.1 or WP_086080612.1

9. Murein D,D-carboxypeptidase (murein5p4p) (periplasm) (MDDCP4pp), EC 3.4.16.4
   H2O + Two linked disacharide pentapeptide and tetrapeptide murein units (uncrosslinked, middle of chain) => D-Alanine + Two linked disacharide tetrapeptide murein units (uncrosslinked, middle of chain)  (periplasm)
   Genes: WP_086077743.1 or WP_086080223.1 or WP_086080612.1

10. Murein L,D-carboxypeptidase (murein4p4p) (periplasm) (MLDCP1Bpp), EC 3.4.17.13
   H2O + Two linked disacharide tetrapeptide murein units (uncrosslinked, middle of chain) => D-Alanine + Two linked disacharide tetrapeptide and tripeptide murein units (uncrosslinked, middle of chain)  (periplasm)

11. Murein polymerizing transglycosylase 2 (three linked units) (MPTG2)
   Undecaprenyl-diphospho-N-acetylmuramoyl-(N-acetylglucosamine)-L-ala-D-glu-meso-2,6-diaminopimeloyl-D-ala-D-ala [cytosol] + Two linked disacharide pentapeptide murein units (uncrosslinked, middle of chain) [periplasm] => H+ [cytosol] + Undecaprenyl diphosphate [cytosol] + Three linked disacharide pentapeptide murein units (uncrosslinked, middle of chain) [periplasm]
   Genes: WP_086079225.1 or WP_086081108.1 or WP_086081225.1 or (WP_086079225.1 and WP_086079289.1) or (WP_086079289.1 and WP_086081108.1)

12. Murein crosslinking transpeptidase 1A:(A2pm->D-ala) (periplasm) (MCTP2App)
   Three linked disacharide pentapeptide murein units (uncrosslinked, middle of chain) => 2 D-Alanine + Three disacharide linked murein units (pentapeptide crosslinked tetrapeptide (A2pm->D-ala) tetrapeptide corsslinked tetrapeptide (A2pm->D-ala)) (middle of chain)  (periplasm)
   Genes: WP_086077166.1 or WP_086079225.1 or WP_086081208.1

13. Murein D,D-carboxypeptidase (murein5px4px4p) (periplasm) (MDDCP2pp), EC 3.4.16.4
   H2O + Three disacharide linked murein units (pentapeptide crosslinked tetrapeptide (A2pm->D-ala) tetrapeptide corsslinked tetrapeptide (A2pm->D-ala)) (middle of chain) => D-Alanine + Three disacharide linked murein units (tetrapeptide crosslinked tetrapeptide (A2pm->D-ala) & tetrapeptide corsslinked tetrapeptide (A2pm->D-ala)) (middle of chain)  (periplasm)
   Genes: WP_086077743.1 or WP_086080223.1 or WP_086080612.1